# Cardiolipin Biosynthesis CL(18:1(9Z)/22:5(7Z,10Z,13Z,16Z,19Z)/20:2(11Z,14Z)/16:0) (PW299264)

Organism: Mus musculus
Category: Metabolic
Propagated by homology from PW217860

## Description
Cardiolipin (CL) is an important component of the inner mitochondrial membrane where it constitutes about 20% of the total lipid composition. It is essential for the optimal function of numerous enzymes that are involved in mitochondrial energy metabolism (Wikipedia). Cardiolipin biosynthesis occurs mainly in the mitochondria, but there also exists an alternative synthesis route for CDP-diacylglycerol that takes place in the endoplasmic reticulum. This second route may supplement this pathway. All membrane-localized enzymes are coloured dark green in the image. First, dihydroxyacetone phosphate (or glycerone phosphate) from glycolysis is used by the cytosolic enzyme glycerol-3-phosphate dehydrogenase [NAD(+)] to synthesize sn-glycerol 3-phosphate. Second, the mitochondrial outer membrane enzyme glycerol-3-phosphate acyltransferase esterifies an acyl-group to the sn-1 position of sn-glycerol 3-phosphate to form 1-acyl-sn-glycerol 3-phosphate (lysophosphatidic acid or LPA). Third, the enzyme 1-acyl-sn-glycerol-3-phosphate acyltransferase converts LPA into phosphatidic acid (PA or 1,2-diacyl-sn-glycerol 3-phosphate) by esterifying an acyl-group to the sn-2 position of the glycerol backbone. PA is then transferred to the inner mitochondrial membrane to continue cardiolipin synthesis. Fourth, magnesium-dependent phosphatidate cytidylyltransferase catalyzes the conversion of PA into CDP-diacylglycerol. Fifth, CDP-diacylglycerol--glycerol-3-phosphate 3-phosphatidyltransferase synthesizes phosphatidylglycerophosphate (PGP). Sixth, phosphatidylglycerophosphatase and protein-tyrosine phosphatase dephosphorylates PGP to form phosphatidylglycerol (PG). Last, cardiolipin synthase catalyzes the synthesis of cardiolipin by transferring a phosphatidyl group from a second CDP-diacylglycerol to PG. It requires a divalent metal cation cofactor.

## Reactions among these elements
1. Dihydroxyacetone phosphate + NADH => Glycerol 3-phosphate + NAD; catalysed by Glycerol-3-phosphate dehydrogenase [NAD(+)], cytoplasmic (Gpd1)
2. Oleoyl-CoA + Glycerol 3-phosphate => Coenzyme A + LysoPA(18:1(9Z)/0:0); catalysed by Glycerol-3-phosphate acyltransferase (Gpam), glycerol-3-phosphate acyltransferase
3. LysoPA(18:1(9Z)/0:0) + Clupanodonoyl-CoA => PA(18:1(9Z)/22:5(7Z,10Z,13Z,16Z,19Z)) + Coenzyme A; catalysed by 1-Acyl-sn-glycerol-3-phosphate acyltransferase epsilon (Agpat5)
4. Cytidine triphosphate + PA(18:1(9Z)/22:5(7Z,10Z,13Z,16Z,19Z)) => Pyrophosphate + CDP-DG(18:1(9Z)/22:5(7Z,10Z,13Z,16Z,19Z)); catalysed by Phosphatidate cytidylyltransferase 2 (Cds2)
5. CDP-DG(18:1(9Z)/22:5(7Z,10Z,13Z,16Z,19Z)) + Glycerol 3-phosphate => PGP(18:1(9Z)/22:5(7Z,10Z,13Z,16Z,19Z)) + Cytidine monophosphate; catalysed by CDP-diacylglycerol--glycerol-3-phosphate 3-phosphatidyltransferase, mitochondrial (Pgs1)

## Proteins
Glycerol-3-phosphate dehydrogenase [NAD(+)], cytoplasmic (Gpd1, P13707); Glycerol-3-phosphate dehydrogenase [NAD(+)], cytoplasmic (Gpd1, Q5DTS5); 1-Acyl-sn-glycerol-3-phosphate acyltransferase epsilon (Agpat5, Q9D1E8); 1-acyl-sn-glycerol-3-phosphate acyltransferase epsilon (Agpat5, Q8CGN6); Phosphatidate cytidylyltransferase 2 (Cds2, Q99L43); Phosphatidate cytidylyltransferase 2 (Cds2, Q6NSU1); CDP-diacylglycerol--glycerol-3-phosphate 3-phosphatidyltransferase, mitochondrial (Pgs1, Q8BHF7); CDP-diacylglycerol--glycerol-3-phosphate 3-phosphatidyltransferase, mitochondrial (Pgs1, Q8R4R7); Phosphatidylglycerophosphatase and protein-tyrosine phosphatase 1 (Ptpmt1, Q66GT5); Phosphatidylglycerophosphatase and protein-tyrosine phosphatase 1 (Ptpmt1, Q9D622); Glycerol-3-phosphate acyltransferase; Cardiolipin synthase

## Genes in the diagram
Gpam, Crls1

## Metabolites
CDP-DG(18:1(9Z)/22:5(7Z,10Z,13Z,16Z,19Z)); Clupanodonoyl-CoA; Coenzyme A; Cytidine monophosphate; Cytidine triphosphate; Dihydroxyacetone phosphate; Glycerol 3-phosphate; Hydrogen Ion; LysoPA(18:1(9Z)/0:0); NAD; NADH; Oleoyl-CoA; PA(18:1(9Z)/22:5(7Z,10Z,13Z,16Z,19Z)); PG(16:0/16:0); PGP(18:1(9Z)/22:5(7Z,10Z,13Z,16Z,19Z)); Phosphate; Pyrophosphate; Water